One subsystem of AGORA2 Actinobacillus pleuropneumoniae serovar 6 str Femo, a genome-scale metabolic model of Actinobacillus pleuropneumoniae serovar 6 str Femo, version 2.01: 4 reactions and 6 genes.

1. Acetyl-CoA:cortisol O-acetyltransferase
   Acetyl-CoA + cortisol <=> CoA + Hydrocortisone acetate  (cytosol)
   Genes: WP_005605423.1

2. 3alpha,7alpha,24-trihydroxy-5beta-cholestanoyl-CoA oxidoreductase (NAD)
   25(S)-trihydroxycoprostanoyl-CoA + NAD+ <=> 3a,7a-Dihydroxy-5b-24-oxocholestanoyl-CoA + H+ + NADH  (cytosol)
   Genes: APP6_RS09305

3. cholesterol ester acylhydrolase
   H2O + cholesterol ester <=> R total 2 position + cholesterol + H+  (cytosol)
   Genes: APP6_RS00725 or WP_005608937.1

4. 11-Deoxycorticosterone ketol-isomerase
   11-deoxycorticosterone <=> 20-Hydroxy-3-oxopregn-4-en-21-al  (cytosol)
   Genes: WP_005620130.1 or APP6_RS02305

Subsystem: Steroid metabolism